Pathway: Degradation of aromatic compounds - Variovorax sp. PAMC 28711
KEGG pathway vaa01220
Organism: Variovorax sp. PAMC 28711 (Prokaryotes > Bacteria > Betaproteobacteria > Variovorax)
Derived from the reference map by orthology, which does not show that the pathway is active here.
Class: Pathway map

[Reactions]
- trans-Cinnamate => cis-3-(3-Carboxyethenyl)-3,5-cyclohexadiene-1,2-diol. trans-Cinnamate + Oxygen + NADH + H+ <=> cis-3-(3-Carboxyethenyl)-3,5-cyclohexadiene-1,2-diol + NAD+ (R06783, EC 1.14.12.19). Catalysed by 3-phenylpropionate/trans-cinnamate dioxygenase ferredoxin reductase component: AX767_04700.
- 5-Carboxymethyl-2-hydroxymuconate <=> 5-Carboxy-2-oxohept-3-enedioate (R04379, EC 5.3.3.10). Catalysed by 5-carboxymethyl-2-hydroxymuconate isomerase: AX767_04935.
- 2-Oxo-2,3-dihydrofuran-5-acetate => 3-Oxoadipate. 2-Oxo-2,3-dihydrofuran-5-acetate + H2O <=> 3-Oxoadipate (R02991, EC 3.1.1.24). Catalysed by 3-oxoadipate enol-lactonase: AX767_01720.
- 3,4-Dihydroxybenzoate => 3-Carboxy-cis,cis-muconate. 3,4-Dihydroxybenzoate + Oxygen <=> 3-Carboxy-cis,cis-muconate (R01631, EC 1.13.11.3). Catalysed by protocatechuate 3,4-dioxygenase, alpha subunit: AX767_13810; protocatechuate 3,4-dioxygenase, beta subunit: AX767_13815.
- 3-Carboxy-cis,cis-muconate => 2-Carboxy-2,5-dihydro-5-oxofuran-2-acetate. 2-Carboxy-2,5-dihydro-5-oxofuran-2-acetate <=> 3-Carboxy-cis,cis-muconate (R03307, EC 5.5.1.2). Catalysed by 3-carboxy-cis,cis-muconate cycloisomerase: AX767_01730.
- 2-Carboxy-2,5-dihydro-5-oxofuran-2-acetate => 2-Oxo-2,3-dihydrofuran-5-acetate. 2-Carboxy-2,5-dihydro-5-oxofuran-2-acetate <=> 2-Oxo-2,3-dihydrofuran-5-acetate + CO2 (R03470, EC 4.1.1.44). Catalysed by 4-carboxymuconolactone decarboxylase: AX767_01725.
- 4-Hydroxybenzoate => 3,4-Dihydroxybenzoate. 4-Hydroxybenzoate + Oxygen + NADPH + H+ <=> 3,4-Dihydroxybenzoate + NADP+ + H2O (R01298, EC 1.14.13.2). Catalysed by p-hydroxybenzoate 3-monooxygenase: AX767_20595.
- epsilon-Caprolactone => 6-Hydroxyhexanoic acid. epsilon-Caprolactone + H2O <=> 6-Hydroxyhexanoic acid (R03751, EC 3.1.1.17). Catalysed by gluconolactonase: AX767_02315, AX767_04485.
- Phenylpropanoate => cis-3-(Carboxy-ethyl)-3,5-cyclo-hexadiene-1,2-diol. Phenylpropanoate + Oxygen + NADH + H+ <=> cis-3-(Carboxy-ethyl)-3,5-cyclo-hexadiene-1,2-diol + NAD+ (R06782, EC 1.14.12.19). Catalysed by 3-phenylpropionate/trans-cinnamate dioxygenase ferredoxin reductase component: AX767_04700.
- 1-Hydroxymethylnaphthalene => 1-Naphthaldehyde. 1-Hydroxymethylnaphthalene + NAD+ <=> 1-Naphthaldehyde + NADH + H+ (R06917, EC 1.1.1.1). Catalysed by S-(hydroxymethyl)glutathione dehydrogenase / alcohol dehydrogenase: AX767_16280; alcohol dehydrogenase, propanol-preferring: AX767_03815, AX767_03835.
- (2-Naphthyl)methanol => 2-Naphthaldehyde. (2-Naphthyl)methanol + NAD+ <=> 2-Naphthaldehyde + NADH + H+ (R06927, EC 1.1.1.1). Catalysed by S-(hydroxymethyl)glutathione dehydrogenase / alcohol dehydrogenase: AX767_16280; alcohol dehydrogenase, propanol-preferring: AX767_03815, AX767_03835.
